AGORA 1.03 Grimontia hollisae CIP 101886: Transport, extracellular (part 2 of 2)
Organism: Grimontia hollisae CIP 101886
164 reactions and 122 genes.

- ATP [cytosol] + Glycyl-L-tyrosine [extracellular space] + Water [cytosol] -> ADP [cytosol] + Glycyl-L-tyrosine [cytosol] + proton [cytosol] + hydrogenphosphate [cytosol]. Glycyl-L-tyrosine transport via ABC system, encoded by (g.2925.peg.83 or g.2925.peg.698) or g.2925.peg.307 or (g.2925.peg.542 or g.2925.peg.40) or g.2925.peg.3083 or (g.2925.peg.410 or g.2925.peg.1123 or g.2925.peg.142).
- Glycine [extracellular space] + proton [extracellular space] <-> Glycine [cytosol] + proton [cytosol]. Glycine Reversible Transport via Proton Symport, no gene assigned.
- Reduced glutathione [extracellular space] -> Reduced glutathione [cytosol]. glutathione transport, no gene assigned.
- Guanine [extracellular space] + proton [extracellular space] -> Guanine [cytosol] + proton [cytosol]. guanine transport in via proton symport, no gene assigned.
- Water [extracellular space] <-> Water [cytosol]. H2O Transport via Diffusion, encoded by unknown gene.
- Hydrogen sulfide [extracellular space] <-> Hydrogen sulfide [cytosol]. h2s transport (diffusion), no gene assigned.
- proton [extracellular space] + Hexadecanoate (n-C16:0) [extracellular space] -> proton [cytosol] + Hexadecanoate (n-C16:0) [cytosol]. Hexadecanoate transport via proton symport, encoded by g.2925.peg.694 or g.2925.peg.2390 or g.2925.peg.844 or g.2925.peg.2463.
- ATP [cytosol] + Water [cytosol] + Hg2+ [cytosol] -> ADP [cytosol] + proton [cytosol] + Hg2+ [extracellular space] + hydrogenphosphate [cytosol]. Mercury (Hg+2) ABC transporter, encoded by g.2925.peg.2969 or g.2925.peg.783.
- proton [cytosol] + histamium [cytosol] -> proton [extracellular space] + histamium [extracellular space]. Histamine transport out via proton symport, no gene assigned.
- ATP [cytosol] + Water [cytosol] + L-histidine [extracellular space] -> ADP [cytosol] + proton [cytosol] + L-histidine [cytosol] + hydrogenphosphate [cytosol]. L-histidine transport via ABC system (EC 3.6.3.21), encoded by g.2925.peg.1.
- Hypoxanthine [extracellular space] -> Hypoxanthine [cytosol]. Hypoxanthine transport irreversible, encoded by g.2925.peg.311.
- proton [extracellular space] + L-isoleucine [extracellular space] <-> proton [cytosol] + L-isoleucine [cytosol]. L-isoleucine reversible transport via proton symport, encoded by g.2925.peg.1885.
- proton [extracellular space] + Indole [extracellular space] <-> proton [cytosol] + Indole [cytosol]. Indole transport via proton symport, reversible, no gene assigned.
- proton [extracellular space] + Inosine [extracellular space] <-> proton [cytosol] + Inosine [cytosol]. Inosine Transport in via Proton Symport, Reversible, encoded by g.2925.peg.419.
- proton [extracellular space] + L-leucine [extracellular space] <-> proton [cytosol] + L-leucine [cytosol]. L-leucine reversible transport via proton symport, encoded by g.2925.peg.1885.
- proton [extracellular space] + L-lysinium(1+) [extracellular space] <-> proton [cytosol] + L-lysinium(1+) [cytosol]. L-lysine reversible transport via proton symport, no gene assigned.
- proton [extracellular space] + (S)-lactate [extracellular space] <-> proton [cytosol] + (S)-lactate [cytosol]. L-Lactate Reversible Transport via Proton Symport, encoded by g.2925.peg.2349.
- ATP [cytosol] + Water [cytosol] + Maltohexaose [extracellular space] -> ADP [cytosol] + proton [cytosol] + Maltohexaose [cytosol] + hydrogenphosphate [cytosol]. maltohexaose transport via ABC system, encoded by g.2925.peg.1906 or (g.2925.peg.1681 or g.2925.peg.1849) or g.2925.peg.1420 or g.2925.peg.1024.
- ATP [cytosol] + Water [cytosol] + maltotriose [extracellular space] -> ADP [cytosol] + proton [cytosol] + maltotriose [cytosol] + hydrogenphosphate [cytosol]. Maltotriose transport via ABC system (EC 3.6.3), encoded by g.2925.peg.1024 and (g.2925.peg.1849 or g.2925.peg.1681) and g.2925.peg.1906 and g.2925.peg.1420.
- ATP [cytosol] + Water [cytosol] + Maltose [extracellular space] -> ADP [cytosol] + proton [cytosol] + Maltose [cytosol] + hydrogenphosphate [cytosol]. maltose transport via ABC system (EC 3.6.3.19), encoded by g.2925.peg.1420 or (g.2925.peg.1024 and (g.2925.peg.1681 or g.2925.peg.1849) and g.2925.peg.1906).
- Maltose [extracellular space] + Phosphoenolpyruvate [cytosol] -> Maltose 6-phosphate [cytosol] + pyruvate [cytosol]. maltose transport via PEP:Pyr PTS, encoded by g.2925.peg.1308 and g.2925.peg.1308 and (g.2925.peg.2753 or g.2925.peg.2819) and unknown gene.
- ATP [cytosol] + Water [cytosol] + D-Mannose [extracellular space] -> ADP [cytosol] + proton [cytosol] + D-Mannose [cytosol] + hydrogenphosphate [cytosol]. mannose transport via ABC transporter, no gene assigned.
- D-Mannose [extracellular space] + Phosphoenolpyruvate [cytosol] -> D-Mannose 6-phosphate [cytosol] + pyruvate [cytosol]. D-mannose transport via PEP:Pyr PTS, encoded by unknown genes and (g.2925.peg.2753 or g.2925.peg.2819).
- ATP [cytosol] + Water [cytosol] + L-methionyl-L-alanine [extracellular space] -> ADP [cytosol] + proton [cytosol] + L-methionyl-L-alanine [cytosol] + hydrogenphosphate [cytosol]. L-methionyl-L-alanine transport via ABC system, encoded by (g.2925.peg.698 or g.2925.peg.83) or g.2925.peg.307 or (g.2925.peg.542 or g.2925.peg.40) or g.2925.peg.3083 or (g.2925.peg.410 or g.2925.peg.1123 or g.2925.peg.142).
- ATP [cytosol] + Water [cytosol] + D-Methionine [extracellular space] -> ADP [cytosol] + proton [cytosol] + D-Methionine [cytosol] + hydrogenphosphate [cytosol]. D-methionine transport via ABC system, encoded by g.2925.peg.460 and unknown gene and g.2925.peg.604.
- ATP [cytosol] + Water [cytosol] + L-Methionine Sulfoxide [extracellular space] -> ADP [cytosol] + proton [cytosol] + L-Methionine Sulfoxide [cytosol] + hydrogenphosphate [cytosol]. L-methionine S-oxide transport via ABC system, encoded by unknown gene and g.2925.peg.604 and g.2925.peg.460.
- L-Methionine Sulfoxide + Reduced thioredoxin <-> Water + L-methionine + Oxidized thioredoxin in the cytosol. L-methionine-S-oxide reductase, reversible, encoded by g.2925.peg.1396.
- ATP [cytosol] + Water [cytosol] + L-methionine-R-sulfoxide [extracellular space] -> ADP [cytosol] + proton [cytosol] + L-methionine-R-sulfoxide [cytosol] + hydrogenphosphate [cytosol]. L-methionine R-oxide transport via ABC system, encoded by g.2925.peg.460 and unknown gene and g.2925.peg.604.
- ATP [cytosol] + Water [cytosol] + L-methionine [extracellular space] -> ADP [cytosol] + proton [cytosol] + L-methionine [cytosol] + hydrogenphosphate [cytosol]. L-methionine transport via ABC system, encoded by g.2925.peg.460 and unknown gene and g.2925.peg.604.
- ATP [cytosol] + Water [cytosol] + magnesium [extracellular space] -> ADP [cytosol] + proton [cytosol] + magnesium [cytosol] + hydrogenphosphate [cytosol]. magnesium transport via ABC system (EC 3.6.3.2), encoded by unknown gene.
- D-Mannitol [extracellular space] + Phosphoenolpyruvate [cytosol] -> D-Mannitol 1-phosphate [cytosol] + pyruvate [cytosol]. mannitol transport via PEP:Pyr PTS, encoded by unknown genes and (g.2925.peg.2819 or g.2925.peg.2753) and unknown genes.
- proton [extracellular space] + Mn2+ [extracellular space] -> proton [cytosol] + Mn2+ [cytosol]. manganese transport in via proton symport, encoded by unknown gene.
- proton [cytosol] + Nicotinate [cytosol] <-> proton [extracellular space] + Nicotinate [extracellular space]. Nicotinic acid transport by proton symport reversible, no gene assigned.
- proton [extracellular space] + Sodium [cytosol] <-> proton [cytosol] + Sodium [extracellular space]. Sodium Proton Antiporter (H:Na Is 1:1), encoded by g.2925.peg.210 or g.2925.peg.2871 or (g.2925.peg.2871 and unknown gene).
- Ammonium [extracellular space] <-> Ammonium [cytosol]. Transport of Ammonium ion, encoded by g.2925.peg.3077.
- NMN [extracellular space] -> NMN [cytosol]. NMN permease, encoded by g.2925.peg.2167.
- O2 [extracellular space] <-> O2 [cytosol]. O2 Transport (Diffusion), encoded by unknown gene.
- proton [extracellular space] + octadecanoate (n-C18:0) [extracellular space] -> proton [cytosol] + octadecanoate (n-C18:0) [cytosol]. Octadecanoate transport via proton symport, encoded by g.2925.peg.2463 or g.2925.peg.844 or g.2925.peg.2390 or g.2925.peg.694.
- ATP [cytosol] + Water [cytosol] + Lead [cytosol] -> ADP [cytosol] + proton [cytosol] + Lead [extracellular space] + hydrogenphosphate [cytosol]. Lead (Pb+2) ABC transporter, encoded by g.2925.peg.783 or g.2925.peg.2969.
- proton [extracellular space] + L-phenylalanine [extracellular space] <-> proton [cytosol] + L-phenylalanine [cytosol]. L-phenylalanine reversible transport via proton symport, no gene assigned.
- ATP [cytosol] + Water [cytosol] + hydrogenphosphate [extracellular space] -> ADP [cytosol] + proton [cytosol] + 2 hydrogenphosphate [cytosol]. phosphate transport via ABC system (EC 3.6.3.27), encoded by (g.2925.peg.2879 or g.2925.peg.2260 or g.2925.peg.2282) and (g.2925.peg.2734 or g.2925.peg.2286 or g.2925.peg.2532) and (g.2925.peg.2543 or g.2925.peg.2684 or g.2925.peg.2747) and (g.2925.peg.2547 or g.2925.peg.2609 or g.2925.peg.2308).
- proton [extracellular space] + hydrogenphosphate [extracellular space] <-> proton [cytosol] + hydrogenphosphate [cytosol]. Transport of Orthophosphate, encoded by g.2925.peg.1679.
- 3 Sodium [extracellular space] + hydrogenphosphate [extracellular space] -> 3 Sodium [cytosol] + hydrogenphosphate [cytosol]. PIt7ir, encoded by g.2925.peg.67 or g.2925.peg.525.
- Sodium [extracellular space] + (R)-Pantothenate [extracellular space] -> Sodium [cytosol] + (R)-Pantothenate [cytosol]. Pantothenate sodium symporter, encoded by g.2925.peg.1662.
- proton [cytosol] + Diphosphate [cytosol] -> proton [extracellular space] + Diphosphate [extracellular space]. Diphosphate export via proton symport, encoded by g.2925.peg.1679.
- proton [extracellular space] + Phenylpropanoate [extracellular space] <-> proton [cytosol] + Phenylpropanoate [cytosol]. 3-phenylpropionate transport via proton symport, reversible, encoded by g.2925.peg.1947.
- proton [extracellular space] + L-proline [extracellular space] <-> proton [cytosol] + L-proline [cytosol]. L-Proline Reversible Transport via Proton Symport, no gene assigned.
- Sodium [extracellular space] + L-proline [extracellular space] -> Sodium [cytosol] + L-proline [cytosol]. Na+/Proline-L Symporter, encoded by g.2925.peg.1371.
- ATP [cytosol] + Water [cytosol] + Pyridoxamine [extracellular space] -> ADP [cytosol] + proton [cytosol] + hydrogenphosphate [cytosol] + Pyridoxamine [cytosol]. Pyridoxamine transport via ECF transporter, no gene assigned.
- ATP [cytosol] + Water [cytosol] + Pyridoxine [extracellular space] -> ADP [cytosol] + proton [cytosol] + hydrogenphosphate [cytosol] + Pyridoxine [cytosol]. Pyridoxine transport via ECF transporter, no gene assigned.
- ATP [cytosol] + Water [cytosol] + Pyridoxal [extracellular space] -> ADP [cytosol] + proton [cytosol] + hydrogenphosphate [cytosol] + Pyridoxal [cytosol]. Pyridoxal transport via ECF transporter, no gene assigned.
- Phosphoenolpyruvate [cytosol] + Salicin [extracellular space] -> pyruvate [cytosol] + Salicin 6-phosphate [cytosol]. salicin transport via PEP:Pyr PTS, encoded by unknown gene and (g.2925.peg.2819 or g.2925.peg.2753) and unknown genes.
- Phosphoenolpyruvate [cytosol] + D-glucitol [extracellular space] -> pyruvate [cytosol] + D-Sorbitol 6-phosphate [cytosol]. D sorbitol transport via PEPPyr PTS, encoded by (g.2925.peg.2819 or g.2925.peg.2753) and unknown genes.
- proton [extracellular space] + L-serine [extracellular space] <-> proton [cytosol] + L-serine [cytosol]. L-serine reversible transport via proton symport, no gene assigned.
- proton [extracellular space] + sulfate [extracellular space] <-> proton [cytosol] + sulfate [cytosol]. sulfate transport in via proton symport, encoded by g.2925.peg.2319 or g.2925.peg.3592.
- proton [cytosol] + serotonin(1+) [cytosol] -> proton [extracellular space] + serotonin(1+) [extracellular space]. Dopamine transport out via proton symport, no gene assigned.
- 3 proton [extracellular space] + Succinate [extracellular space] -> 3 proton [cytosol] + Succinate [cytosol]. Succintate transport via proton symport (3 H), encoded by g.2925.peg.1652 and g.2925.peg.1767.
- proton [extracellular space] + Succinate [extracellular space] <-> proton [cytosol] + Succinate [cytosol]. succinate transport via proton symport, no gene assigned.
- Phosphoenolpyruvate [cytosol] + Sucrose [extracellular space] -> pyruvate [cytosol] + Sucrose 6-phosphate [cytosol]. sucrose transport via PEP:Pyr PTS, encoded by unknown gene and (g.2925.peg.2819 or g.2925.peg.2753) and unknown genes.
- ATP [cytosol] + Water [cytosol] + sulfate [extracellular space] -> ADP [cytosol] + proton [cytosol] + hydrogenphosphate [cytosol] + sulfate [cytosol]. sulfate transport via ABC system (EC 3.6.3.25), encoded by g.2925.peg.2715.
- proton [extracellular space] + Thymidine [extracellular space] <-> proton [cytosol] + Thymidine [cytosol]. Thymidine Transport in via Proton Symport Reversible, encoded by g.2925.peg.419.
- ATP [cytosol] + Water [cytosol] + Thiamin [extracellular space] -> ADP [cytosol] + proton [cytosol] + hydrogenphosphate [cytosol] + Thiamin [cytosol]. thiamine transport via ABC system, encoded by g.2925.peg.1791 and g.2925.peg.1549 and g.2925.peg.1370.
- proton [cytosol] + Thiamin [extracellular space] <-> proton [extracellular space] + Thiamin [cytosol]. Thiamine Transport in via Proton Antiport, encoded by g.2925.peg.1785.
- proton [extracellular space] + L-threonine [extracellular space] <-> proton [cytosol] + L-threonine [cytosol]. L-threonine reversible transport via proton symport, no gene assigned.
- Phosphoenolpyruvate [cytosol] + Trehalose [extracellular space] -> pyruvate [cytosol] + alpha,alpha-Trehalose 6-phosphate [cytosol]. trehalose transport via PEP:Pyr PTS (EC 2.7.1.69), encoded by unknown genes and (g.2925.peg.2819 or g.2925.peg.2753).
- proton [extracellular space] + L-tryptophan [extracellular space] <-> proton [cytosol] + L-tryptophan [cytosol]. L-tryptophan reversible transport via proton symport, encoded by g.2925.peg.3124.
- proton [cytosol] + tryptaminium [cytosol] -> proton [extracellular space] + tryptaminium [extracellular space]. Tryptamine transport out via proton symport, no gene assigned.
- proton [extracellular space] + tetradecanoate (n-C14:0) [extracellular space] -> proton [cytosol] + tetradecanoate (n-C14:0) [cytosol]. Tetradecanoate transport via proton symport, encoded by g.2925.peg.844 or g.2925.peg.2390 or g.2925.peg.694 or g.2925.peg.2463.
- proton [extracellular space] + tyraminium [extracellular space] <-> proton [cytosol] + tyraminium [cytosol]. Tyramine transport in via proton symport reversible, no gene assigned.
- proton [extracellular space] + L-tyrosine [extracellular space] <-> proton [cytosol] + L-tyrosine [cytosol]. L-tyrosine reversible transport via proton symport, encoded by g.2925.peg.120.
- proton [extracellular space] + uracil [extracellular space] -> proton [cytosol] + uracil [cytosol]. uracil transport in via proton symport, encoded by g.2925.peg.1785 or g.2925.peg.2701.
- proton [extracellular space] + Uridine [extracellular space] <-> proton [cytosol] + Uridine [cytosol]. Uridine Transport in via Proton Symport Reversible, encoded by g.2925.peg.419.
- proton [extracellular space] + L-valine [extracellular space] <-> proton [cytosol] + L-valine [cytosol]. L-valine reversible transport via proton symport, encoded by g.2925.peg.1885.
- proton [extracellular space] + Xanthine [extracellular space] -> proton [cytosol] + Xanthine [cytosol]. xanthine transport in via proton symport, encoded by g.2925.peg.769.
- ATP [cytosol] + Water [cytosol] + aldehydo-D-xylose [extracellular space] -> ADP [cytosol] + proton [cytosol] + hydrogenphosphate [cytosol] + aldehydo-D-xylose [cytosol]. D-xylose transport via ABC system, encoded by unknown genes and g.2925.peg.1877.
- ATP [cytosol] + Water [cytosol] + Zinc [extracellular space] -> ADP [cytosol] + proton [cytosol] + hydrogenphosphate [cytosol] + Zinc [cytosol]. zinc transport via ABC system (EC 3.6.3.5), encoded by g.2925.peg.2735 and g.2925.peg.2367 and g.2925.peg.2539.
- L-glutamate(1-) [extracellular space] + Sodium [extracellular space] -> L-glutamate(1-) [cytosol] + Sodium [cytosol]. Major Facilitator (Mfs) Tcdb:2.A.18.6.3, encoded by g.2925.peg.161.
- Chloride [extracellular space] <-> Chloride [cytosol]. Major Facilitator(MFS) TCDB:2.A.1.14.6, encoded by unknown gene.
- ATP [cytosol] + Cu2+ [extracellular space] + Water [cytosol] -> ADP [cytosol] + Cu2+ [cytosol] + proton [cytosol] + hydrogenphosphate [cytosol]. Copper transport via ABC system (EC 3.6.3.4), encoded by g.2925.peg.783 or g.2925.peg.1028 or g.2925.peg.2969.
- ATP [cytosol] + Cu2+ [cytosol] + Water [cytosol] -> ADP [cytosol] + Cu2+ [extracellular space] + proton [cytosol] + hydrogenphosphate [cytosol]. Copper export via ATPase (EC 3.6.3, 3.6.3.4), encoded by g.2925.peg.1028 or g.2925.peg.2969 or g.2925.peg.783.
- potassium [extracellular space] <-> potassium [cytosol]. potassium transport via uniport reversible (facilitated diffusion), encoded by g.2925.peg.2567.
- proton [extracellular space] + potassium [cytosol] -> proton [cytosol] + potassium [extracellular space]. potassium proton antiporter irreversible, encoded by g.2925.peg.665 or (g.2925.peg.3127 or g.2925.peg.863) or (g.2925.peg.685 or g.2925.peg.3205).
- propionate [cytosol] -> propionate [extracellular space]. propionate transporter, irreversible, no gene assigned.
- proton [extracellular space] + propionate [extracellular space] -> proton [cytosol] + propionate [cytosol]. propionate transport in via proton symport irreversible, no gene assigned.
- proton [cytosol] + propionate [cytosol] <-> proton [extracellular space] + propionate [extracellular space]. Propionate transport via proton symport reversible, no gene assigned.
- ATP [cytosol] + Water [cytosol] + D-ribose [cytosol] -> ADP [cytosol] + proton [cytosol] + hydrogenphosphate [cytosol] + D-ribose [extracellular space]. D-ribose transport out via ABC system, encoded by g.2925.peg.3483 and (g.2925.peg.119 or g.2925.peg.1713 or g.2925.peg.3386 or g.2925.peg.1010) and g.2925.peg.3277 and (g.2925.peg.213 or g.2925.peg.1600 or g.2925.peg.4 or g.2925.peg.3315 or g.2925.peg.166 or g.2925.peg.1715 or g.2925.peg.1300).
- ATP [cytosol] + Water [cytosol] + D-ribose [extracellular space] -> ADP [cytosol] + proton [cytosol] + hydrogenphosphate [cytosol] + D-ribose [cytosol]. D-ribose transport via ABC system (EC 3.6.3.17), encoded by (g.2925.peg.1600 or g.2925.peg.213 or g.2925.peg.4 or g.2925.peg.3315 or g.2925.peg.166 or g.2925.peg.1715 or g.2925.peg.1300) and g.2925.peg.3277 and g.2925.peg.3483 and (g.2925.peg.119 or g.2925.peg.1713 or g.2925.peg.3386 or g.2925.peg.1010).